De Novo Triacylglycerol Biosynthesis TG(22:0/18:0/24:1(15Z)) (SMP0169416, PW171085)

Organism: Rattus norvegicus
Category: Metabolite Pathway / Metabolic
Propagated by homology from SMP0019553

Description:
A triglyceride (TG, triacylglycerol, TAG, or triacylglyceride) is an ester derived from glycerol and three fatty acids. Triglycerides are the main constituents of body fat in humans and other animals, as well as vegetable fat. They are also present in the blood to enable the bidirectional transference of adipose fat and blood glucose from the liver, and are a major component of human skin oils. (Wikipedia) De novo biosynthesis of triglycerides is also known as the phosphatidic acid pathway, and it is mainly associated with the liver and adipose tissue. All membrane-localized enzymes are coloured dark green in the image. First, dihydroxyacetone phosphate (or glycerone phosphate) from glycolysis is used by the cytosolic enzyme glycerol-3-phosphate dehydrogenase [NAD(+)] to synthesize sn-glycerol 3-phosphate. Second, the mitochondrial outer membrane enzyme glycerol-3-phosphate acyltransferase esterifies an acyl-group to the sn-1 position of sn-glycerol 3-phosphate to form 1-acyl-sn-glycerol 3-phosphate (lysophosphatidic acid or LPA). The next three steps are localized to the endoplasmic reticulum membrane. The enzyme 1-acyl-sn-glycerol-3-phosphate acyltransferase converts LPA into phosphatidic acid (1,2-diacyl-sn-glycerol 3-phosphate) by esterifying an acyl-group to the sn-2 position of the glycerol backbone. Next, magnesium-dependent phosphatidate phosphatase catalyzes the conversion of phosphatidic acid into diacylglycerol. Last, the enzyme diacylglycerol O-acyltransferase synthesizes triacylglycerol from diacylglycerol and a fatty acyl-CoA.

Proteins:
Glycerol-3-phosphate dehydrogenase [NAD(+)], cytoplasmic (Gpd1, Q5I0F4)

Metabolites:
Coenzyme A; DG(22:0/18:0/0:0); Dihydroxyacetone phosphate; Docosanoyl-CoA; Glycerol 3-phosphate; Hydrogen Ion; LysoPA(22:0/0:0); NAD; NADH; Nervonoyl-CoA; PA(22:0/18:0); Phosphate; Stearoyl-CoA; TG(22:0/18:0/24:1(15Z)); Water

Reactions among these elements:
1. Dihydroxyacetone phosphate + NADH => Glycerol 3-phosphate + NAD; catalysed by Glycerol-3-phosphate dehydrogenase [NAD(+)], cytoplasmic
2. Docosanoyl-CoA + Glycerol 3-phosphate => Coenzyme A + LysoPA(22:0/0:0); catalysed by Glycerol-3-phosphate acyltransferase (Gpat2)
3. LysoPA(22:0/0:0) + Stearoyl-CoA => Coenzyme A + PA(22:0/18:0); catalysed by 1-Acyl-sn-glycerol-3-phosphate acyltransferase
4. PA(22:0/18:0) + Water => DG(22:0/18:0/0:0) + Phosphate; catalysed by Phosphatidate phosphatase
5. DG(22:0/18:0/0:0) + Nervonoyl-CoA => TG(22:0/18:0/24:1(15Z)) + Coenzyme A; catalysed by Diacylglycerol O-acyltransferase

References:
PMID 15057822, PMID 22673903